AGORA 1.03 Escherichia coli SE11: Fatty acid synthesis
Organism: Escherichia coli SE11
141 reactions and 18 genes.

reaction | equation | compartment | EC | gene rule | PMID
2-methylpropionyl-ACPmalonyl-[acyl-carrier-protein] C-acyltransferase (decarboxylating) | 2-methylpropionyl-ACP,isobutyryl-ACP + H+ + Malonyl-[acyl-carrier protein] → 4-methyl-3-oxo-pentanoyl-ACP + acyl carrier protein + CO2 | cytosol | - | 6666666.59080.peg.1303 and 6666666.59080.peg.1307 | -
4-methyl-3-oxo-pentanoyl-ACPNADP+ oxidoreductase | 4-methyl-3-oxo-pentanoyl-ACP + H+ + NADPH ⇌ 4-methyl-3-hydroxy-pentanoyl-ACP + NADP+ | cytosol | - | 6666666.59080.peg.2591 or 6666666.59080.peg.405 or 6666666.59080.peg.2916 or 6666666.59080.peg.4747 or 6666666.59080.peg.1305 | -
4-methyl-3-hydroxy-pentanoyl-ACP hydro-lyase | 4-methyl-3-hydroxy-pentanoyl-ACP → 4-methyl-trans-pent-2-enoyl-ACP + H2O | cytosol | - | 6666666.59080.peg.307 | -
4-methyl-trans-pent-2-enoyl-ACPNAD+ oxidoreductase (A-specific) | 4-methyl-trans-pent-2-enoyl-ACP + H+ + NADH → 4-methyl-pentanoyl-ACP + NAD+ | cytosol | - | 6666666.59080.peg.1490 | -
4-methyl-pentanoyl-ACPmalonyl-[acyl-carrier-protein] C-acyltransferase (decarboxylating) | 4-methyl-pentanoyl-ACP + H+ + Malonyl-[acyl-carrier protein] → 6-methyl-3-oxo-heptanoyl-ACP + acyl carrier protein + CO2 | cytosol | - | 6666666.59080.peg.1303 and 6666666.59080.peg.1307 | -
6-methyl-3-oxo-heptanoyl-ACPNADP+ oxidoreductase | 6-methyl-3-oxo-heptanoyl-ACP + H+ + NADPH ⇌ 6-methyl-3-hydroxy-heptanoyl-ACP + NADP+ | cytosol | - | 6666666.59080.peg.2591 or 6666666.59080.peg.405 or 6666666.59080.peg.2916 or 6666666.59080.peg.4747 or 6666666.59080.peg.1305 | -
6-methyl-3-hydroxy-heptanoyl-ACP hydro-lyase | 6-methyl-3-hydroxy-heptanoyl-ACP → 6-methyl-trans-hept-2-enoyl-ACP + H2O | cytosol | - | 6666666.59080.peg.307 | -
6-methyl-trans-hept-2-enoyl-ACPNAD+ oxidoreductase (A-specific) | 6-methyl-trans-hept-2-enoyl-ACP + H+ + NADH → 6-methyl-heptanoyl-ACP + NAD+ | cytosol | - | 6666666.59080.peg.1490 | -
6-methyl-heptanoyl-ACPmalonyl-[acyl-carrier-protein] C-acyltransferase (decarboxylating) | 6-methyl-heptanoyl-ACP + H+ + Malonyl-[acyl-carrier protein] → 8-methyl-3-oxo-nonanoyl-ACP + acyl carrier protein + CO2 | cytosol | - | 6666666.59080.peg.1303 and 6666666.59080.peg.1307 | -
8-methyl-3-oxo-nonanoyl-ACPNADP+ oxidoreductase | 8-methyl-3-oxo-nonanoyl-ACP + H+ + NADPH ⇌ 8-methyl-3-hydroxy-nonanoyl-ACP + NADP+ | cytosol | - | 6666666.59080.peg.2591 or 6666666.59080.peg.405 or 6666666.59080.peg.2916 or 6666666.59080.peg.4747 or 6666666.59080.peg.1305 | -
8-methyl-3-hydroxy-nonanoyl-ACP hydro-lyase | 8-methyl-3-hydroxy-nonanoyl-ACP → 8-methyl-trans-non-2-enoyl-ACP + H2O | cytosol | - | 6666666.59080.peg.307 | -
8-methyl-trans-non-2-enoyl-ACPNAD+ oxidoreductase (A-specific) | 8-methyl-trans-non-2-enoyl-ACP + H+ + NADH → 8-methyl-nonanoyl-ACP + NAD+ | cytosol | - | 6666666.59080.peg.1490 | -
8-methyl-nonanoyl-ACPmalonyl-[acyl-carrier-protein] C-acyltransferase (decarboxylating) | 8-methyl-nonanoyl-ACP + H+ + Malonyl-[acyl-carrier protein] → 10-methyl-3-oxo-undecanoyl-ACP + acyl carrier protein + CO2 | cytosol | - | 6666666.59080.peg.1303 and 6666666.59080.peg.1307 | -
10-methyl-3-oxo-undecanoyl-ACPNADP+ oxidoreductase | 10-methyl-3-oxo-undecanoyl-ACP + H+ + NADPH ⇌ 10-methyl-3-hydroxy-undecanoyl-ACP + NADP+ | cytosol | - | 6666666.59080.peg.2591 or 6666666.59080.peg.405 or 6666666.59080.peg.2916 or 6666666.59080.peg.4747 or 6666666.59080.peg.1305 | -
10-methyl-3-hydroxy-undecanoyl-ACP hydro-lyase | 10-methyl-3-hydroxy-undecanoyl-ACP → 10-methyl-trans-undec-2-enoyl-ACP + H2O | cytosol | - | 6666666.59080.peg.307 | -
10-methyl-trans-undec-2-enoyl-ACPNAD+ oxidoreductase (A-specific) | 10-methyl-trans-undec-2-enoyl-ACP + H+ + NADH → 10-methyl-undecanoyl-ACP + NAD+ | cytosol | - | 6666666.59080.peg.1490 | -
10-methyl-undecanoyl-ACPmalonyl-[acyl-carrier-protein] C-acyltransferase (decarboxylating) | 10-methyl-undecanoyl-ACP + H+ + Malonyl-[acyl-carrier protein] → 12-methyl-3-oxo-tridecanoyl-ACP + acyl carrier protein + CO2 | cytosol | - | 6666666.59080.peg.1303 and 6666666.59080.peg.1307 | -
12-methyl-3-oxo-tridecanoyl-ACPNADP+ oxidoreductase | 12-methyl-3-oxo-tridecanoyl-ACP + H+ + NADPH ⇌ 12-methyl-3-hydroxy-tridecanoyl-ACP + NADP+ | cytosol | - | 6666666.59080.peg.2591 or 6666666.59080.peg.405 or 6666666.59080.peg.2916 or 6666666.59080.peg.4747 or 6666666.59080.peg.1305 | -
12-methyl-3-hydroxy-tridecanoyl-ACP hydro-lyase | 12-methyl-3-hydroxy-tridecanoyl-ACP → 12-methyl-trans-tridec-2-enoyl-ACP + H2O | cytosol | - | 6666666.59080.peg.307 | -
12-methyl-trans-tridec-2-enoyl-ACPNAD+ oxidoreductase (A-specific) | 12-methyl-trans-tridec-2-enoyl-ACP + H+ + NADH → 12-methyl-tridecanoyl-ACP + NAD+ | cytosol | - | 6666666.59080.peg.1490 | -
12-methyl-tridecanoyl-ACPmalonyl-[acyl-carrier-protein] C-acyltransferase (decarboxylating) | 12-methyl-tridecanoyl-ACP + H+ + Malonyl-[acyl-carrier protein] → 14-methyl-3-oxo-pentadecanoyl-ACP + acyl carrier protein + CO2 | cytosol | - | 6666666.59080.peg.1303 and 6666666.59080.peg.1307 | -
14-methyl-3-oxo-pentadecanoyl-ACPNADP+ oxidoreductase | 14-methyl-3-oxo-pentadecanoyl-ACP + H+ + NADPH ⇌ 14-methyl-3-hydroxy-pentadecanoyl-ACP + NADP+ | cytosol | - | 6666666.59080.peg.2591 or 6666666.59080.peg.405 or 6666666.59080.peg.2916 or 6666666.59080.peg.4747 or 6666666.59080.peg.1305 | -
14-methyl-3-hydroxy-pentadecanoyl-ACP hydro-lyase | 14-methyl-3-hydroxy-pentadecanoyl-ACP → 14-methyl-trans-pentadec-2-enoyl-ACP + H2O | cytosol | - | 6666666.59080.peg.307 | -
14-methyl-trans-pentadec-2-enoyl-ACPNAD+ oxidoreductase (A-specific) | 14-methyl-trans-pentadec-2-enoyl-ACP + H+ + NADH → 14-methyl-pentadecanoyl-ACP + NAD+ | cytosol | - | 6666666.59080.peg.1490 | -
acyl-[acyl-carrier-protein] synthetase  (n-C12:0) | acyl carrier protein + ATP + laurate → AMP + Dodecanoyl-ACP (n-C12:0ACP) + Diphosphate | cytosol | 6.2.1. | - | -
3-oxoacyl-[acyl-carrier-protein] synthase (n-C14:0) | Dodecanoyl-ACP (n-C12:0ACP) + H+ + Malonyl-[acyl-carrier protein] → 3-Oxotetradecanoyl-[acyl-carrier protein] + acyl carrier protein + CO2 | cytosol | 2.3.1.86 | (6666666.59080.peg.1303 and 6666666.59080.peg.1307) or 6666666.59080.peg.2828 | -
3-oxoacyl-[acyl-carrier-protein] reductase (n-C14:0) | 3-Oxotetradecanoyl-[acyl-carrier protein] + H+ + NADPH ⇌ (R)-3-Hydroxytetradecanoyl-[acyl-carrier protein] + NADP+ | cytosol | 1.1.1.100, 2.3.1.-, 2.3.1.85 | 6666666.59080.peg.2591 or 6666666.59080.peg.405 or 6666666.59080.peg.2916 or 6666666.59080.peg.4747 or 6666666.59080.peg.1305 | -
3-hydroxyacyl-[acyl-carrier-protein] dehydratase (n-C14:0) | (R)-3-Hydroxytetradecanoyl-[acyl-carrier protein] → H2O + trans-Tetradec-2-enoyl-[acyl-carrier protein] | cytosol | 2.3.1.-, 2.3.1.85, 2.3.1.86 | 6666666.59080.peg.307 or 6666666.59080.peg.1160 | -
enoyl-[acyl-carrier-protein] reductase (NADH) (n-C14:0) | H+ + NADH + trans-Tetradec-2-enoyl-[acyl-carrier protein] → Myristoyl-ACP (n-C14:0ACP) + NAD+ | cytosol | 2.3.1.- | 6666666.59080.peg.1490 | -
3-oxoacyl-[acyl-carrier-protein] synthase (n-C16:0) | H+ + Malonyl-[acyl-carrier protein] + Myristoyl-ACP (n-C14:0ACP) → 3-Oxohexadecanoyl-[acyl-carrier protein] + acyl carrier protein + CO2 | cytosol | 2.3.1.86 | (6666666.59080.peg.1303 and 6666666.59080.peg.1307) or 6666666.59080.peg.2828 | -
3-oxoacyl-[acyl-carrier-protein] reductase (n-C16:0) | 3-Oxohexadecanoyl-[acyl-carrier protein] + H+ + NADPH ⇌ R-3-hydroxypalmitoyl-[acyl-carrier protein] + NADP+ | cytosol | 1.1.1.100, 2.3.1.-, 2.3.1.85 | 6666666.59080.peg.2591 or 6666666.59080.peg.405 or 6666666.59080.peg.2916 or 6666666.59080.peg.4747 or 6666666.59080.peg.1305 | -
3-hydroxyacyl-[acyl-carrier-protein] dehydratase (n-C16:0) | R-3-hydroxypalmitoyl-[acyl-carrier protein] → H2O + trans-Hexadec-2-enoyl-[acyl-carrier protein] | cytosol | 2.3.1.-, 2.3.1.85, 2.3.1.86 | 6666666.59080.peg.1160 or 6666666.59080.peg.307 | -
enoyl-[acyl-carrier-protein] reductase (NADH) (n-C16:0) | H+ + NADH + trans-Hexadec-2-enoyl-[acyl-carrier protein] → NAD+ + Palmitoyl-ACP (n-C16:0ACP) | cytosol | 1.3.1.9 | 6666666.59080.peg.1490 | -
3-oxoacyl-[acyl-carrier-protein] synthase (n-C18:0) | H+ + Malonyl-[acyl-carrier protein] + Palmitoyl-ACP (n-C16:0ACP) → 3-Oxooctadecanoyl-[acyl-carrier protein] + acyl carrier protein + CO2 | cytosol | 2.3.1.41 | 6666666.59080.peg.1303 and 6666666.59080.peg.1307 | -
3-oxoacyl-[acyl-carrier-protein] reductase (n-C18:0) | 3-Oxooctadecanoyl-[acyl-carrier protein] + H+ + NADPH ⇌ (R)-3-Hydroxyoctadecanoyl-[acyl-carrier protein] + NADP+ | cytosol | 1.1.1.100 | 6666666.59080.peg.2591 or 6666666.59080.peg.405 or 6666666.59080.peg.2916 or 6666666.59080.peg.4747 or 6666666.59080.peg.1305 | -
3-hydroxyacyl-[acyl-carrier-protein] dehydratase (n-C18:0) | (R)-3-Hydroxyoctadecanoyl-[acyl-carrier protein] → H2O + trans-octadec-2-enoyl-[acyl-carrier protein] | cytosol | 2.3.1.-, 4.2.1.-, 4.2.1.61 | 6666666.59080.peg.307 | -
enoyl-[acyl-carrier-protein] reductase (NADH) (n-C18:0) | H+ + NADH + trans-octadec-2-enoyl-[acyl-carrier protein] → NAD+ + Octadecanoyl-ACP (n-C18:0ACP) | cytosol | 1.3.1.9 | 6666666.59080.peg.1490 | -
3-hydroxy-palmetoyl-ACP synthesis | 2 H+ + Malonyl-[acyl-carrier protein] + Myristoyl-ACP (n-C14:0ACP) + NADPH → R-3-hydroxypalmitoyl-[acyl-carrier protein] + acyl carrier protein + CO2 + NADP+ | cytosol | - | - | -
3-methylbutanoyl-ACPmalonyl-[acyl-carrier-protein] C-acyltransferase (decarboxylating) | 3-methylbutanoyl-ACP,isovaleryl-ACP + H+ + Malonyl-[acyl-carrier protein] → 5-methyl-3-oxo-hexanoyl-ACP + acyl carrier protein + CO2 | cytosol | - | 6666666.59080.peg.1303 and 6666666.59080.peg.1307 | -
5-methyl-3-oxo-hexanoyl-ACPNADP+ oxidoreductase | 5-methyl-3-oxo-hexanoyl-ACP + H+ + NADPH ⇌ 5-methyl-3-hydroxy-hexanoyl-ACP + NADP+ | cytosol | - | 6666666.59080.peg.2591 or 6666666.59080.peg.405 or 6666666.59080.peg.2916 or 6666666.59080.peg.4747 or 6666666.59080.peg.1305 | -
5-methyl-3-hydroxy-hexanoyl-ACP hydro-lyase | 5-methyl-3-hydroxy-hexanoyl-ACP → 5-methyl-trans-hex-2-enoyl-ACP + H2O | cytosol | - | 6666666.59080.peg.307 | -
5-methyl-trans-hex-2-enoyl-ACPNAD+ oxidoreductase (A-specific) | 5-methyl-trans-hex-2-enoyl-ACP + H+ + NADH → 5-methyl-hexanoyl-ACP + NAD+ | cytosol | - | 6666666.59080.peg.1490 | -
5-methyl-hexanoyl-ACPmalonyl-[acyl-carrier-protein] C-acyltransferase (decarboxylating) | 5-methyl-hexanoyl-ACP + H+ + Malonyl-[acyl-carrier protein] → 7-methyl-3-oxo-octanoyl-ACP + acyl carrier protein + CO2 | cytosol | - | 6666666.59080.peg.1303 and 6666666.59080.peg.1307 | -
7-methyl-3-oxo-octanoyl-ACPNADP+ oxidoreductase | 7-methyl-3-oxo-octanoyl-ACP + H+ + NADPH ⇌ 7-methyl-3-hydroxy-octanoyl-ACP + NADP+ | cytosol | - | 6666666.59080.peg.2591 or 6666666.59080.peg.405 or 6666666.59080.peg.2916 or 6666666.59080.peg.4747 or 6666666.59080.peg.1305 | -
7-methyl-3-hydroxy-octanoyl-ACP hydro-lyase | 7-methyl-3-hydroxy-octanoyl-ACP → 7-methyl-trans-oct-2-enoyl-ACP + H2O | cytosol | - | 6666666.59080.peg.307 | -
7-methyl-trans-oct-2-enoyl-ACPNAD+ oxidoreductase (A-specific) | 7-methyl-trans-oct-2-enoyl-ACP + H+ + NADH → 7-methyl-octanoyl-ACP + NAD+ | cytosol | - | 6666666.59080.peg.1490 | -
7-methyl-octanoyl-ACPmalonyl-[acyl-carrier-protein] C-acyltransferase (decarboxylating) | 7-methyl-octanoyl-ACP + H+ + Malonyl-[acyl-carrier protein] → 9-methyl-3-oxo-decanoyl-ACP + acyl carrier protein + CO2 | cytosol | - | 6666666.59080.peg.1303 and 6666666.59080.peg.1307 | -
9-methyl-3-oxo-decanoyl-ACPNADP+ oxidoreductase | 9-methyl-3-oxo-decanoyl-ACP + H+ + NADPH ⇌ 9-methyl-3-hydroxy-decanoyl-ACP + NADP+ | cytosol | - | 6666666.59080.peg.2591 or 6666666.59080.peg.405 or 6666666.59080.peg.2916 or 6666666.59080.peg.4747 or 6666666.59080.peg.1305 | -
9-methyl-3-hydroxy-decanoyl-ACP hydro-lyase | 9-methyl-3-hydroxy-decanoyl-ACP → 9-methyl-trans-dec-2-enoyl-ACP + H2O | cytosol | - | 6666666.59080.peg.307 | -
9-methyl-trans-dec-2-enoyl-ACPNAD+ oxidoreductase (A-specific) | 9-methyl-trans-dec-2-enoyl-ACP + H+ + NADH → 9-methyl-decanoyl-ACP + NAD+ | cytosol | - | 6666666.59080.peg.1490 | -
9-methyl-decanoyl-ACPmalonyl-[acyl-carrier-protein] C-acyltransferase (decarboxylating) | 9-methyl-decanoyl-ACP + H+ + Malonyl-[acyl-carrier protein] → 11-methyl-3-oxo-dodecanoyl-ACP + acyl carrier protein + CO2 | cytosol | - | 6666666.59080.peg.1303 and 6666666.59080.peg.1307 | -
11-methyl-3-oxo-dodecanoyl-ACPNADP+ oxidoreductase | 11-methyl-3-oxo-dodecanoyl-ACP + H+ + NADPH ⇌ 11-methyl-3-hydroxy-dodecanoyl-ACP + NADP+ | cytosol | - | 6666666.59080.peg.2591 or 6666666.59080.peg.405 or 6666666.59080.peg.2916 or 6666666.59080.peg.4747 or 6666666.59080.peg.1305 | -
11-methyl-3-hydroxy-dodecanoyl-ACP hydro-lyase | 11-methyl-3-hydroxy-dodecanoyl-ACP → 11-methyl-trans-dodec-2-enoyl-ACP + H2O | cytosol | - | 6666666.59080.peg.307 | -
11-methyl-trans-dodec-2-enoyl-ACPNAD+ oxidoreductase (A-specific) | 11-methyl-trans-dodec-2-enoyl-ACP + H+ + NADH → 11-methyl-dodecanoyl-ACP + NAD+ | cytosol | - | 6666666.59080.peg.1490 | -
11-methyl-dodecanoyl-ACPmalonyl-[acyl-carrier-protein] C-acyltransferase (decarboxylating) | 11-methyl-dodecanoyl-ACP + H+ + Malonyl-[acyl-carrier protein] → 13-methyl-3-oxo-tetra-decanoyl-ACP + acyl carrier protein + CO2 | cytosol | - | 6666666.59080.peg.1303 and 6666666.59080.peg.1307 | -
13-methyl-3-oxo-tetra-decanoyl-ACPNADP+ oxidoreductase | 13-methyl-3-oxo-tetra-decanoyl-ACP + H+ + NADPH ⇌ 13-methyl-3-hydroxy-tetra-decanoyl-ACP + NADP+ | cytosol | - | 6666666.59080.peg.2591 or 6666666.59080.peg.405 or 6666666.59080.peg.2916 or 6666666.59080.peg.4747 or 6666666.59080.peg.1305 | -
13-methyl-3-hydroxy-tetra-decanoyl-ACP hydro-lyase | 13-methyl-3-hydroxy-tetra-decanoyl-ACP → 13-methyl-trans-tetra-dec-2-enoyl-ACP + H2O | cytosol | - | 6666666.59080.peg.307 | -
13-methyl-trans-tetra-dec-2-enoyl-ACPNAD+ oxidoreductase (A-specific) | 13-methyl-trans-tetra-dec-2-enoyl-ACP + H+ + NADH → 13-methyl-tetra-decanoyl-ACP + NAD+ | cytosol | - | 6666666.59080.peg.1490 | -
13-methyl-tetra-decanoyl-ACPmalonyl-[acyl-carrier-protein] C-acyltransferase (decarboxylating) | 13-methyl-tetra-decanoyl-ACP + H+ + Malonyl-[acyl-carrier protein] → 15-methyl-3-oxo-hexa-decanoyl-ACP + acyl carrier protein + CO2 | cytosol | - | 6666666.59080.peg.1303 and 6666666.59080.peg.1307 | -
15-methyl-3-oxo-hexa-decanoyl-ACPNADP+ oxidoreductase | 15-methyl-3-oxo-hexa-decanoyl-ACP + H+ + NADPH ⇌ 15-methyl-3-hydroxy-hexa-decanoyl-ACP + NADP+ | cytosol | - | 6666666.59080.peg.2591 or 6666666.59080.peg.405 or 6666666.59080.peg.2916 or 6666666.59080.peg.4747 or 6666666.59080.peg.1305 | -
15-methyl-3-hydroxy-hexa-decanoyl-ACP hydro-lyase | 15-methyl-3-hydroxy-hexa-decanoyl-ACP → 15-methyl-trans-hexa-dec-2-enoyl-ACP + H2O | cytosol | - | 6666666.59080.peg.307 | -
15-methyl-trans-hexa-dec-2-enoyl-ACPNAD+ oxidoreductase (A-specific) | 15-methyl-trans-hexa-dec-2-enoyl-ACP + H+ + NADH → 15-methyl-hexa-decanoyl-ACP + NAD+ | cytosol | - | 6666666.59080.peg.1490 | -
4-methyl-3-oxo-hexanoyl-ACPmalonyl-[acyl-carrier-protein] C-acyltransferase (decarboxylating) | 2-methylbutanoyl-ACP,2-methylbutyryl-ACP + H+ + Malonyl-[acyl-carrier protein] → 4-methyl-3-oxo-hexanoyl-ACP + acyl carrier protein + CO2 | cytosol | - | 6666666.59080.peg.1303 and 6666666.59080.peg.1307 | -
4-methyl-3-oxo-hexanoyl-ACPNADP+ oxidoreductase | 4-methyl-3-oxo-hexanoyl-ACP + H+ + NADPH ⇌ 4-methyl-3-hydroxy-hexanoyl-ACP + NADP+ | cytosol | - | 6666666.59080.peg.2591 or 6666666.59080.peg.405 or 6666666.59080.peg.2916 or 6666666.59080.peg.4747 or 6666666.59080.peg.1305 | -
4-methyl-3-hydroxy-hexanoyl-ACP hydro-lyase | 4-methyl-3-hydroxy-hexanoyl-ACP → 4-methyl-trans-hex-2-enoyl-ACP + H2O | cytosol | - | 6666666.59080.peg.307 | -
4-methyl-trans-hex-2-enoyl-ACPNAD+ oxidoreductase (A-specific) | 4-methyl-trans-hex-2-enoyl-ACP + H+ + NADH → 4-methyl-hexanoyl-ACP + NAD+ | cytosol | - | 6666666.59080.peg.1490 | -
4-methyl-hexanoyl-ACPmalonyl-[acyl-carrier-protein] C-acyltransferase (decarboxylating) | 4-methyl-hexanoyl-ACP + H+ + Malonyl-[acyl-carrier protein] → 6-methyl-3-oxo-octanoyl-ACP + acyl carrier protein + CO2 | cytosol | - | 6666666.59080.peg.1303 and 6666666.59080.peg.1307 | -
6-methyl-3-oxo-octanoyl-ACPNADP+ oxidoreductase | 6-methyl-3-oxo-octanoyl-ACP + H+ + NADPH ⇌ 6-methyl-3-hydroxy-octanoyl-ACP + NADP+ | cytosol | - | 6666666.59080.peg.2591 or 6666666.59080.peg.405 or 6666666.59080.peg.2916 or 6666666.59080.peg.4747 or 6666666.59080.peg.1305 | -
6-methyl-3-hydroxy-octanoyl-ACP hydro-lyase | 6-methyl-3-hydroxy-octanoyl-ACP → 6-methyl-trans-oct-2-enoyl-ACP + H2O | cytosol | - | 6666666.59080.peg.307 | -
6-methyl-trans-oct-2-enoyl-ACPNAD+ oxidoreductase (A-specific) | 6-methyl-trans-oct-2-enoyl-ACP + H+ + NADH → 6-methyl-octanoyl-ACP + NAD+ | cytosol | - | 6666666.59080.peg.1490 | -
6-methyl-octanoyl-ACPmalonyl-[acyl-carrier-protein] C-acyltransferase (decarboxylating) | 6-methyl-octanoyl-ACP + H+ + Malonyl-[acyl-carrier protein] → 8-methyl-3-oxo-decanoyl-ACP + acyl carrier protein + CO2 | cytosol | - | 6666666.59080.peg.1303 and 6666666.59080.peg.1307 | -
8-methyl-3-oxo-decanoyl-ACPNADP+ oxidoreductase | 8-methyl-3-oxo-decanoyl-ACP + H+ + NADPH ⇌ 8-methyl-3-hydroxy-decanoyl-ACP + NADP+ | cytosol | - | 6666666.59080.peg.2591 or 6666666.59080.peg.405 or 6666666.59080.peg.2916 or 6666666.59080.peg.4747 or 6666666.59080.peg.1305 | -
8-methyl-3-hydroxy-decanoyl-ACP hydro-lyase | 8-methyl-3-hydroxy-decanoyl-ACP → 8-methyl-trans-dec-2-enoyl-ACP + H2O | cytosol | - | 6666666.59080.peg.307 | -
8-methyl-trans-dec-2-enoyl-ACPNAD+ oxidoreductase (A-specific) | 8-methyl-trans-dec-2-enoyl-ACP + H+ + NADH → 8-methyl-decanoyl-ACP + NAD+ | cytosol | - | 6666666.59080.peg.1490 | -
8-methyl-decanoyl-ACPmalonyl-[acyl-carrier-protein] C-acyltransferase (decarboxylating) | 8-methyl-decanoyl-ACP + H+ + Malonyl-[acyl-carrier protein] → 10-methyl-3-oxo-dodecanoyl-ACP + acyl carrier protein + CO2 | cytosol | - | 6666666.59080.peg.1303 and 6666666.59080.peg.1307 | -
10-methyl-3-oxo-dodecanoyl-ACPNADP+ oxidoreductase | 10-methyl-3-oxo-dodecanoyl-ACP + H+ + NADPH ⇌ 10-methyl-3-hydroxy-dodecanoyl-ACP + NADP+ | cytosol | - | 6666666.59080.peg.2591 or 6666666.59080.peg.405 or 6666666.59080.peg.2916 or 6666666.59080.peg.4747 or 6666666.59080.peg.1305 | -
10-methyl-3-hydroxy-dodecanoyl-ACP hydro-lyase | 10-methyl-3-hydroxy-dodecanoyl-ACP → 10-methyl-trans-dodec-2-enoyl-ACP + H2O | cytosol | - | 6666666.59080.peg.307 | -
10-methyl-trans-dodec-2-enoyl-ACPNAD+ oxidoreductase (A-specific) | 10-methyl-trans-dodec-2-enoyl-ACP + H+ + NADH → 10-methyl-dodecanoyl-ACP + NAD+ | cytosol | - | 6666666.59080.peg.1490 | -
10-methyl-dodecanoyl-ACPmalonyl-[acyl-carrier-protein] C-acyltransferase (decarboxylating) | 10-methyl-dodecanoyl-ACP + H+ + Malonyl-[acyl-carrier protein] → 12-methyl-3-oxo-tetra-decanoyl-ACP + acyl carrier protein + CO2 | cytosol | - | 6666666.59080.peg.1303 and 6666666.59080.peg.1307 | -
12-methyl-3-oxo-tetra-decanoyl-ACPNADP+ oxidoreductase | 12-methyl-3-oxo-tetra-decanoyl-ACP + H+ + NADPH ⇌ 12-methyl-3-hydroxy-tetra-decanoyl-ACP + NADP+ | cytosol | - | 6666666.59080.peg.2591 or 6666666.59080.peg.405 or 6666666.59080.peg.2916 or 6666666.59080.peg.4747 or 6666666.59080.peg.1305 | -
12-methyl-3-hydroxy-tetra-decanoyl-ACP hydro-lyase | 12-methyl-3-hydroxy-tetra-decanoyl-ACP → 12-methyl-trans-tetra-dec-2-enoyl-ACP + H2O | cytosol | - | 6666666.59080.peg.307 | -
12-methyl-trans-tetra-dec-2-enoyl-ACPNAD+ oxidoreductase (A-specific) | 12-methyl-trans-tetra-dec-2-enoyl-ACP + H+ + NADH → 12-methyl-tetra-decanoyl-ACP + NAD+ | cytosol | - | 6666666.59080.peg.1490 | -
12-methyl-tetra-decanoyl-ACPmalonyl-[acyl-carrier-protein] C-acyltransferase (decarboxylating) | 12-methyl-tetra-decanoyl-ACP + H+ + Malonyl-[acyl-carrier protein] → 14-methyl-3-oxo-hexa-decanoyl-ACP + acyl carrier protein + CO2 | cytosol | - | 6666666.59080.peg.1303 and 6666666.59080.peg.1307 | -
14-methyl-3-oxo-hexa-decanoyl-ACPNADP+ oxidoreductase | 14-methyl-3-oxo-hexa-decanoyl-ACP + H+ + NADPH ⇌ 14-methyl-3-hydroxy-hexa-decanoyl-ACP + NADP+ | cytosol | - | 6666666.59080.peg.2591 or 6666666.59080.peg.405 or 6666666.59080.peg.2916 or 6666666.59080.peg.4747 or 6666666.59080.peg.1305 | -
14-methyl-3-hydroxy-hexa-decanoyl-ACP hydro-lyase | 14-methyl-3-hydroxy-hexa-decanoyl-ACP → 14-methyl-trans-hexa-dec-2-enoyl-ACP + H2O | cytosol | - | 6666666.59080.peg.307 | -
14-methyl-trans-hexa-dec-2-enoyl-ACPNAD+ oxidoreductase (A-specific) | 14-methyl-trans-hexa-dec-2-enoyl-ACP + H+ + NADH → 14-methyl-hexa-decanoyl-ACP + NAD+ | cytosol | - | 6666666.59080.peg.1490 | -
3-hydroxyacyl-CoA dehydratase (3-hydroxyisobutyryl-CoA) | 2-Methylprop-2-enoyl-CoA + H2O → (S)-3-Hydroxyisobutyryl-CoA | cytosol | 4.2.1.17 | 6666666.59080.peg.4357 or 6666666.59080.peg.2847 | -
3-hydroxyacyl-CoA ((R)-3-hydroxybutanoyl-CoA) | (R)-3-hydroxybutanoyl-CoA(4-) ⇌ crotonoyl-CoA(4-) + H2O | cytosol | - | 6666666.59080.peg.4745 | -
3-hydroxyacyl-CoA dehydratase (3-hydroxybutanoyl-CoA) | (S)-3-hydroxybutanoyl-CoA(4-) ⇌ crotonoyl-CoA(4-) + H2O | cytosol | 4.2.1.150, 4.2.1.17, 4.2.1.55 | 6666666.59080.peg.4357 or 6666666.59080.peg.2847 | -
2-Methylprop-2-enoyl-CoA (2-Methylbut-2-enoyl-CoA) | 2-methylcrotonoyl-CoA(4-) + H2O ⇌ (2S,3S)-3-hydroxy-2-methylbutanoyl-CoA(4-) | cytosol | - | 6666666.59080.peg.4357 or 6666666.59080.peg.2847 | -
3-hydroxyacyl-CoA dehydrogenase (2-Methylacetoacetyl-CoA) | (2S,3S)-3-hydroxy-2-methylbutanoyl-CoA(4-) + NAD+ ⇌ 2-methylacetoacetyl-CoA(4-) + H+ + NADH | cytosol | 1.1.1.178, 1.1.1.35 | 6666666.59080.peg.4357 or 6666666.59080.peg.2847 | -
fatty-acid--CoA ligase (tetradecanoate) | ATP + CoA + tetradecanoate (n-C14:0) ⇌ AMP + Diphosphate + Tetradecanoyl-CoA (n-C14:0CoA) | cytosol | - | 6666666.59080.peg.1993 or 6666666.59080.peg.3478 or 6666666.59080.peg.2153 | -
fatty-acid--CoA ligase (hexadecanoate) | ATP + CoA + Hexadecanoate (n-C16:0) ⇌ AMP + Palmitoyl-CoA (n-C16:0CoA) + Diphosphate | cytosol | 6.2.1.3 | 6666666.59080.peg.1993 or 6666666.59080.peg.3478 or 6666666.59080.peg.2153 | -
Fatty-Acid- Coenzyme A Ligase (Hexadecenoate) | ATP + CoA + Hexadecenoate (n-C16:1) ⇌ AMP + Hexadecenoyl-CoA (n-C16:1CoA) + Diphosphate | cytosol | - | 6666666.59080.peg.1993 or 6666666.59080.peg.3478 or 6666666.59080.peg.2153 | -
fatty-acid--CoA ligase (octadecanoate) | ATP + CoA + octadecanoate (n-C18:0) ⇌ AMP + Diphosphate + Stearoyl-CoA (n-C18:0CoA) | cytosol | 6.2.1.3 | 6666666.59080.peg.1993 or 6666666.59080.peg.3478 or 6666666.59080.peg.2153 | -
fatty-acid--CoA ligase (octadecenoate) | ATP + CoA + octadecenoate (n-C18:1) ⇌ AMP + Octadecenoyl-CoA (n-C18:1CoA) + Diphosphate | cytosol | - | 6666666.59080.peg.1993 or 6666666.59080.peg.3478 or 6666666.59080.peg.2153 | -
fatty-acid--CoA ligase (ANTEISO15) | ATP + CoA + Fatty acid (Anteiso-C15:0) ⇌ fa4coa,Anteiso-C15:0 CoA Anteisopentadecanoyl-CoA + AMP + Diphosphate | cytosol | - | 6666666.59080.peg.1993 or 6666666.59080.peg.3478 or 6666666.59080.peg.2153 | -
fatty-acid--CoA ligase (ANTEISO17) | ATP + CoA + Fatty acid (Anteiso-C17:0) ⇌ fa12coa,Anteiso-C17:0 CoA Anteisoheptadecanoyl-CoA + AMP + Diphosphate | cytosol | - | 6666666.59080.peg.1993 or 6666666.59080.peg.3478 or 6666666.59080.peg.2153 | -
fatty-acid--CoA ligase (ISO14) | ATP + CoA + Fatty acid (Iso-C14:0) ⇌ AMP + fa1coa,Iso-C14:0 CoA Isotetradecanoyl-CoA + Diphosphate | cytosol | - | 6666666.59080.peg.1993 or 6666666.59080.peg.3478 or 6666666.59080.peg.2153 | -
fatty-acid--CoA ligase (ISO15) | ATP + CoA + Fatty acid (Iso-C15:0) ⇌ AMP + fa3coa,Iso-C15:0 CoA Isopentadecanoyl-CoA + Diphosphate | cytosol | - | 6666666.59080.peg.1993 or 6666666.59080.peg.3478 or 6666666.59080.peg.2153 | -
fatty-acid--CoA ligase (ISO16) | ATP + CoA + Fatty acid (iso-C16:0) ⇌ AMP + fa6coa,Iso-C16:0 CoA Isohexadecanoyl-CoA + Diphosphate | cytosol | - | 6666666.59080.peg.1993 or 6666666.59080.peg.3478 or 6666666.59080.peg.2153 | -
fatty-acid--CoA ligase (ISO17) | ATP + CoA + Fatty acid (Iso-C17:0) ⇌ AMP + fa11coa, Iso-C17:0 CoA Isoheptadecanoyl-CoA + Diphosphate | cytosol | - | 6666666.59080.peg.1993 or 6666666.59080.peg.3478 or 6666666.59080.peg.2153 | -
3-hydroxyacyl-CoA dehydrogenase (acetoacetyl-CoA) | Acetoacetyl-CoA + H+ + NADH ⇌ (S)-3-hydroxybutanoyl-CoA(4-) + NAD+ | cytosol | 1.1.1.35 | 6666666.59080.peg.4357 or 6666666.59080.peg.2847 | -
3-hydroxyacyl-CoA dehydrogenase (3-oxohexanoyl-CoA) | 3-Oxohexanoyl-CoA + H+ + NADH ⇌ (S)-3-Hydroxyhexanoyl-CoA + NAD+ | cytosol | 1.1.1.211, 1.1.1.35 | 6666666.59080.peg.4357 or 6666666.59080.peg.2847 | -
3-hydroxyacyl-CoA dehydratase (3-hydroxyhexanoyl-CoA) | (S)-3-Hydroxyhexanoyl-CoA ⇌ H2O + trans-Hex-2-enoyl-CoA | cytosol | 4.2.1.17, 4.2.1.74 | 6666666.59080.peg.4357 or 6666666.59080.peg.2847 | -
3-hydroxyacyl-CoA dehydrogenase (3-oxooctanoyl-CoA) | 3-Oxooctanoyl-CoA + H+ + NADH ⇌ (S)-3-Hydroxyoctanoyl-CoA + NAD+ | cytosol | 1.1.1.211, 1.1.1.35 | 6666666.59080.peg.4357 or 6666666.59080.peg.2847 | -
3-hydroxyacyl-CoA dehydratase (3-hydroxyoctanoyl-CoA) | (S)-3-Hydroxyoctanoyl-CoA ⇌ H2O + trans-Oct-2-enoyl-CoA | cytosol | 4.2.1.17, 4.2.1.74 | 6666666.59080.peg.4357 or 6666666.59080.peg.2847 | -
acyl-CoA dehydrogenase (octanoyl-CoA), reversed | H+ + NADH + trans-Oct-2-enoyl-CoA → NAD+ + Octanoyl-CoA (n-C8:0CoA) | cytosol | - | 6666666.59080.peg.371 | -
3-hydroxyacyl-CoA dehydrogenase (3-oxodecanoyl-CoA) | 3-Oxodecanoyl-CoA + H+ + NADH ⇌ (S)-3-Hydroxydecanoyl-CoA + NAD+ | cytosol | 1.1.1.211, 1.1.1.35 | 6666666.59080.peg.4357 or 6666666.59080.peg.2847 | -
3-hydroxyacyl-CoA dehydratase (3-hydroxydecanoyl-CoA) | (S)-3-Hydroxydecanoyl-CoA ⇌ trans-Dec-2-enoyl-CoA + H2O | cytosol | 4.2.1.17, 4.2.1.74 | 6666666.59080.peg.4357 or 6666666.59080.peg.2847 | -
acyl-CoA dehydrogenase (decanoyl-CoA), reversed | trans-Dec-2-enoyl-CoA + H+ + NADH → Decanoyl-CoA (n-C10:0CoA) + NAD+ | cytosol | - | 6666666.59080.peg.371 | -
3-hydroxyacyl-CoA dehydrogenase (3-oxododecanoyl-CoA) | 3-Oxododecanoyl-CoA + H+ + NADH ⇌ (S)-3-Hydroxydodecanoyl-CoA + NAD+ | cytosol | 1.1.1.211, 1.1.1.35 | 6666666.59080.peg.4357 or 6666666.59080.peg.2847 | -
3-hydroxyacyl-CoA dehydratase (3-hydroxydodecanoyl-CoA) | (S)-3-Hydroxydodecanoyl-CoA ⇌ trans-Dodec-2-enoyl-CoA + H2O | cytosol | 4.2.1.17, 4.2.1.74 | 6666666.59080.peg.4357 or 6666666.59080.peg.2847 | -
acyl-CoA dehydrogenase (dodecanoyl-CoA), reversed | trans-Dodec-2-enoyl-CoA + H+ + NADH → Dodecanoyl-CoA (n-C12:0CoA) + NAD+ | cytosol | - | 6666666.59080.peg.371 | -
3-hydroxyacyl-CoA dehydrogenase (3-oxotetradecanoyl-CoA) | 3-Oxotetradecanoyl-CoA + H+ + NADH ⇌ (S)-3-Hydroxytetradecanoyl-CoA + NAD+ | cytosol | 1.1.1.211, 1.1.1.35 | 6666666.59080.peg.4357 or 6666666.59080.peg.2847 | -
3-hydroxyacyl-CoA dehydratase (3-hydroxytetradecanoyl-CoA) | (S)-3-Hydroxytetradecanoyl-CoA ⇌ H2O + trans-Tetradec-2-enoyl-CoA | cytosol | 4.2.1.17, 4.2.1.74 | 6666666.59080.peg.4357 or 6666666.59080.peg.2847 | -
acyl-CoA dehydrogenase (tetradecanoyl-CoA), reversed | H+ + NADH + trans-Tetradec-2-enoyl-CoA → NAD+ + Tetradecanoyl-CoA (n-C14:0CoA) | cytosol | - | 6666666.59080.peg.371 | -
3-hydroxyacyl-CoA dehydrogenase (3-oxohexadecanoyl-CoA) | 3-oxopalmitoyl-CoA(4-) + H+ + NADH ⇌ (S)-3-Hydroxyhexadecanoyl-CoA + NAD+ | cytosol | 1.1.1.211, 1.1.1.35 | 6666666.59080.peg.4357 or 6666666.59080.peg.2847 | -
3-hydroxyacyl-CoA dehydratase (3-hydroxyhexadecanoyl-CoA) | (S)-3-Hydroxyhexadecanoyl-CoA ⇌ H2O + trans-Hexadec-2-enoyl-CoA | cytosol | 4.2.1.17, 4.2.1.74 | 6666666.59080.peg.4357 or 6666666.59080.peg.2847 | -
acyl-CoA dehydrogenase (hexadecanoyl-CoA), irreversible | H+ + trans-Hexadec-2-enoyl-CoA + NADH → NAD+ + Palmitoyl-CoA (n-C16:0CoA) | cytosol | - | 6666666.59080.peg.371 | -
3-hydroxyadipyl-CoA dehydrogenase (NADH) | (3S)-3-Hydroxyadipyl-CoA + NAD+ → H+ + NADH + 3-Oxoadipyl-CoA | cytosol | 1.1.1.157, 1.1.1.35 | 6666666.59080.peg.4357 or 6666666.59080.peg.2847 | -
beta-ketoacyl-ACP synthase | Acetyl-ACP + H+ + Malonyl-[acyl-carrier protein] → acyl carrier protein + Acetoacetyl-ACP + CO2 | cytosol | 2.3.1.-, 2.3.1.179, 2.3.1.180 | (6666666.59080.peg.1303 and 6666666.59080.peg.1307) or 6666666.59080.peg.2828 | -
3-oxoacyl-[acyl-carrier-protein] reductase (n-C4:0) | Acetoacetyl-ACP + H+ + NADPH ⇌ (3R)-3-Hydroxyacyl-[acyl-carrier protein] + NADP+ | cytosol | 1.1.1.100 | 6666666.59080.peg.2591 or 6666666.59080.peg.405 or 6666666.59080.peg.2916 or 6666666.59080.peg.4747 or 6666666.59080.peg.1305 | -
3-hydroxyacyl-[acyl-carrier-protein] dehydratase (n-C4:0) | (3R)-3-Hydroxyacyl-[acyl-carrier protein] → But-2-enoyl-[acyl-carrier protein] + H2O | cytosol | 4.2.1.58 | 6666666.59080.peg.307 or 6666666.59080.peg.1160 | -
enoyl-[acyl-carrier-protein] reductase (NADH) (n-C4:0) | But-2-enoyl-[acyl-carrier protein] + H+ + NADH → Butyryl-ACP (n-C4:0ACP) + NAD+ | cytosol | 2.3.1.- | 6666666.59080.peg.1490 | -
3-oxoacyl-[acyl-carrier-protein] synthase (n-C6:0) | Butyryl-ACP (n-C4:0ACP) + H+ + Malonyl-[acyl-carrier protein] → 3-Oxohexanoyl-[acyl-carrier protein] + acyl carrier protein + CO2 | cytosol | 2.3.1.86 | (6666666.59080.peg.1303 and 6666666.59080.peg.1307) or 6666666.59080.peg.2828 | -
3-oxoacyl-[acyl-carrier-protein] reductase (n-C6:0) | 3-Oxohexanoyl-[acyl-carrier protein] + H+ + NADPH ⇌ (R)-3-Hydroxyhexanoyl-[acyl-carrier protein] + NADP+ | cytosol | 1.1.1.100, 2.3.1.-, 2.3.1.85 | 6666666.59080.peg.2591 or 6666666.59080.peg.405 or 6666666.59080.peg.2916 or 6666666.59080.peg.4747 or 6666666.59080.peg.1305 | -
3-hydroxyacyl-[acyl-carrier-protein] dehydratase (n-C6:0) | (R)-3-Hydroxyhexanoyl-[acyl-carrier protein] → H2O + trans-Hex-2-enoyl-[acyl-carrier protein] | cytosol | 2.3.1.-, 2.3.1.85, 2.3.1.86 | 6666666.59080.peg.307 or 6666666.59080.peg.1160 | -
enoyl-[acyl-carrier-protein] reductase (NADH) (n-C6:0) | H+ + NADH + trans-Hex-2-enoyl-[acyl-carrier protein] → Hexanoyl-ACP (n-C6:0ACP) + NAD+ | cytosol | 2.3.1.- | 6666666.59080.peg.1490 | -
3-oxoacyl-[acyl-carrier-protein] synthase (n-C8:0) | H+ + Hexanoyl-ACP (n-C6:0ACP) + Malonyl-[acyl-carrier protein] → 3-Oxooctanoyl-[acyl-carrier protein] + acyl carrier protein + CO2 | cytosol | 2.3.1.86 | (6666666.59080.peg.1303 and 6666666.59080.peg.1307) or 6666666.59080.peg.2828 | -
3-oxoacyl-[acyl-carrier-protein] reductase (n-C8:0) | 3-Oxooctanoyl-[acyl-carrier protein] + H+ + NADPH ⇌ (R)-3-Hydroxyoctanoyl-[acyl-carrier protein] + NADP+ | cytosol | 1.1.1.100, 2.3.1.-, 2.3.1.85 | 6666666.59080.peg.2591 or 6666666.59080.peg.405 or 6666666.59080.peg.2916 or 6666666.59080.peg.4747 or 6666666.59080.peg.1305 | -
3-hydroxyacyl-[acyl-carrier-protein] dehydratase (n-C8:0) | (R)-3-Hydroxyoctanoyl-[acyl-carrier protein] → H2O + trans-Oct-2-enoyl-[acyl-carrier protein] | cytosol | 2.3.1.-, 2.3.1.85, 2.3.1.86 | 6666666.59080.peg.1160 or 6666666.59080.peg.307 | -
enoyl-[acyl-carrier-protein] reductase (NADH) (n-C8:0) | H+ + NADH + trans-Oct-2-enoyl-[acyl-carrier protein] → NAD+ + Octanoyl-ACP (n-C8:0ACP) | cytosol | 2.3.1.- | 6666666.59080.peg.1490 | -
3-oxoacyl-[acyl-carrier-protein] synthase (n-C10:0) | H+ + Malonyl-[acyl-carrier protein] + Octanoyl-ACP (n-C8:0ACP) → 3-Oxodecanoyl-[acyl-carrier protein] + acyl carrier protein + CO2 | cytosol | 2.3.1.86 | (6666666.59080.peg.1303 and 6666666.59080.peg.1307) or 6666666.59080.peg.2828 | -
3-oxoacyl-[acyl-carrier-protein] reductase (n-C10:0) | 3-Oxodecanoyl-[acyl-carrier protein] + H+ + NADPH ⇌ (R)-3-Hydroxydecanoyl-[acyl-carrier protein] + NADP+ | cytosol | 1.1.1.100, 2.3.1.-, 2.3.1.85 | 6666666.59080.peg.2591 or 6666666.59080.peg.405 or 6666666.59080.peg.2916 or 6666666.59080.peg.4747 or 6666666.59080.peg.1305 | -
3-hydroxyacyl-[acyl-carrier-protein] dehydratase (n-C10:0) | (R)-3-Hydroxydecanoyl-[acyl-carrier protein] → H2O + trans-Dec-2-enoyl-[acyl-carrier protein] | cytosol | 2.3.1.-, 2.3.1.85, 2.3.1.86 | 6666666.59080.peg.1160 or 6666666.59080.peg.307 | -
enoyl-[acyl-carrier-protein] reductase (NADH) (n-C10:0) | H+ + NADH + trans-Dec-2-enoyl-[acyl-carrier protein] → Decanoyl-ACP (n-C10:0ACP) + NAD+ | cytosol | 2.3.1.- | 6666666.59080.peg.1490 | -
3-oxoacyl-[acyl-carrier-protein] synthase (n-C12:0) | Decanoyl-ACP (n-C10:0ACP) + H+ + Malonyl-[acyl-carrier protein] → 3-Oxododecanoyl-[acyl-carrier protein] + acyl carrier protein + CO2 | cytosol | 2.3.1.86 | (6666666.59080.peg.1303 and 6666666.59080.peg.1307) or 6666666.59080.peg.2828 | -
3-oxoacyl-[acyl-carrier-protein] reductase (n-C12:0) | 3-Oxododecanoyl-[acyl-carrier protein] + H+ + NADPH ⇌ (R)-3-Hydroxydodecanoyl-[acyl-carrier protein] + NADP+ | cytosol | 1.1.1.100, 2.3.1.-, 2.3.1.85 | 6666666.59080.peg.2591 or 6666666.59080.peg.405 or 6666666.59080.peg.2916 or 6666666.59080.peg.4747 or 6666666.59080.peg.1305 | -
3-hydroxyacyl-[acyl-carrier-protein] dehydratase (n-C12:0) | (R)-3-Hydroxydodecanoyl-[acyl-carrier protein] → H2O + trans-Dodec-2-enoyl-[acyl-carrier protein] | cytosol | 2.3.1.-, 2.3.1.85, 2.3.1.86 | 6666666.59080.peg.307 or 6666666.59080.peg.1160 | -
enoyl-[acyl-carrier-protein] reductase (NADH) (n-C12:0) | H+ + NADH + trans-Dodec-2-enoyl-[acyl-carrier protein] → Dodecanoyl-ACP (n-C12:0ACP) + NAD+ | cytosol | 2.3.1.- | 6666666.59080.peg.1490 | -